One subsystem of Lactobacillus taiwanensis strain 103q (Tjmoutinho/Lactobacillus), a genome-scale metabolic model of Lactobacillus taiwanensis: 3 reactions and 3 genes.
The model file names no subsystems; reactions are grouped by the subsystem or pathway that their identifiers have in BiGG, VMH, KEGG or MetaCyc, so a group may be only a fragment of its pathway.

1. 4-hydroxy-5-phenyltetrahydro-1,3-oxazin-2-one:NAD+ oxidoreductase, EC 1.1.1.1
   NAD + 4-Hydroxy-5-phenyltetrahydro-1,3-oxazin-2-one <=> NADH + H+ + 5-Phenyl-1,3-oxazinane-2,4-dione  (cytosol)
   Genes: 508451_._25_._peg_._1402 or 508451_._25_._peg_._1430 or 508451_._25_._peg_._817

2. alcophosphamide:NAD+ oxidoreductase, EC 1.1.1.1
   NADH + H+ + Aldophosphamide <=> NAD + Alcophosphamide  (cytosol)
   Genes: 508451_._25_._peg_._1402 or 508451_._25_._peg_._1430 or 508451_._25_._peg_._817

3. 2-phenyl-1,3-propanediol monocarbamate:NAD+ oxidoreductase, EC 1.1.1.1
   NAD + 2-Phenyl-1,3-propanediol monocarbamate <=> NADH + H+ + 3-Carbamoyl-2-phenylpropionaldehyde  (cytosol)
   Genes: 508451_._25_._peg_._1402 or 508451_._25_._peg_._1430 or 508451_._25_._peg_._817

Subsystem: Drug metabolism - cytochrome P450